Cardiolipin Biosynthesis CL(8:0/i-14:0/a-21:0/24:0) (SMP0387120)

Organism: Homo sapiens
Category: Metabolite Pathway / Metabolic

Description:
Cardiolipin (CL) is an important component of the inner mitochondrial membrane where it constitutes about 20% of the total lipid composition. It is essential for the optimal function of numerous enzymes that are involved in mitochondrial energy metabolism (Wikipedia). Cardiolipin biosynthesis occurs mainly in the mitochondria, but there also exists an alternative synthesis route for CDP-diacylglycerol that takes place in the endoplasmic reticulum. This second route may supplement this pathway. All membrane-localized enzymes are coloured dark green in the image. First, dihydroxyacetone phosphate (or glycerone phosphate) from glycolysis is used by the cytosolic enzyme glycerol-3-phosphate dehydrogenase [NAD(+)] to synthesize sn-glycerol 3-phosphate. Second, the mitochondrial outer membrane enzyme glycerol-3-phosphate acyltransferase esterifies an acyl-group to the sn-1 position of sn-glycerol 3-phosphate to form 1-acyl-sn-glycerol 3-phosphate (lysophosphatidic acid or LPA). Third, the enzyme 1-acyl-sn-glycerol-3-phosphate acyltransferase converts LPA into phosphatidic acid (PA or 1,2-diacyl-sn-glycerol 3-phosphate) by esterifying an acyl-group to the sn-2 position of the glycerol backbone. PA is then transferred to the inner mitochondrial membrane to continue cardiolipin synthesis. Fourth, magnesium-dependent phosphatidate cytidylyltransferase catalyzes the conversion of PA into CDP-diacylglycerol. Fifth, CDP-diacylglycerol--glycerol-3-phosphate 3-phosphatidyltransferase synthesizes phosphatidylglycerophosphate (PGP). Sixth, phosphatidylglycerophosphatase and protein-tyrosine phosphatase dephosphorylates PGP to form phosphatidylglycerol (PG). Last, cardiolipin synthase catalyzes the synthesis of cardiolipin by transferring a phosphatidyl group from a second CDP-diacylglycerol to PG. It requires a divalent metal cation cofactor.

Reactions among these elements:
1. Dihydroxyacetone phosphate + NADH => Glycerol 3-phosphate + NAD; catalyst: Glycerol-3-phosphate dehydrogenase [NAD(+)], cytoplasmic (GPD1)
2. Octanoyl-CoA + Glycerol 3-phosphate => Coenzyme A + LysoPA(8:0/0:0); catalyst: Glycerol-3-phosphate acyltransferase (GPAM)
3. LysoPA(8:0/0:0) + Isotetradecanoyl-CoA => Coenzyme A + PA(8:0/i-14:0); catalyst: 1-Acyl-sn-glycerol-3-phosphate acyltransferase epsilon

Proteins:
Glycerol-3-phosphate dehydrogenase [NAD(+)], cytoplasmic (GPD1, P21695); 1-Acyl-sn-glycerol-3-phosphate acyltransferase epsilon (AGPAT5, Q9NUQ2); Phosphatidate cytidylyltransferase 2 (CDS2, O95674); CDP-diacylglycerol--glycerol-3-phosphate 3-phosphatidyltransferase, mitochondrial (PGS1, Q32NB8); Phosphatidylglycerophosphatase and protein-tyrosine phosphatase 1 (PTPMT1, Q8WUK0); Cardiolipin synthase (CRLS1, Q9UJA2); Glycerol-3-phosphate acyltransferase

Genes in the diagram:
GPAM

Metabolites:
Coenzyme A; Cytidine monophosphate; Cytidine triphosphate; Dihydroxyacetone phosphate; Glycerol 3-phosphate; Hydrogen Ion; Isotetradecanoyl-CoA; LysoPA(8:0/0:0); NAD; NADH; Octanoyl-CoA; PA(8:0/i-14:0); PG(16:0/16:0); Phosphate; Pyrophosphate; Water

References:
PMID 16678169, PMID 21173190, PMID 22409430, PMID 18238778, PMID 16460752, PMID 24549054, PMID 7772607, PMID 14702039, PMID 17974005